C_symbiosum (DriesClose/Validation-PaRMMoSaHN): 6-gingerol analog biosynthesis (engineered)
Organism: an organism or community that the file does not name
33 reactions.

- ATP + CoA + Butyrate -> PPi + H+ + AMP + Butyryl-CoA in the cytosol. Butanoate:CoA ligase (AMP-forming) (EC 6.2.1.3), no gene assigned.
- ATP + CoA + Palmitate -> PPi + H+ + AMP + Palmitoyl-CoA in the cytosol. Palmitate:CoA ligase (AMP-forming) (EC 6.2.1.3), no gene assigned.
- ATP + CoA + fa1 -> PPi + AMP + fa1coa in the cytosol. FACOAL140(ISO) (EC 6.2.1.3), no gene assigned.
- ATP + CoA + fa4 -> PPi + AMP + fa4coa in the cytosol. FACOAL150(anteiso) (EC 6.2.1.3), no gene assigned.
- ATP + CoA + fa3 -> PPi + AMP + fa3coa in the cytosol. FACOAL150(ISO) (EC 6.2.1.3), no gene assigned.
- ATP + CoA + fa6 -> PPi + AMP + fa6coa in the cytosol. FACOAL160(ISO) (EC 6.2.1.3), no gene assigned.
- ATP + CoA + fa12 -> PPi + AMP + fa12coa in the cytosol. FACOAL170(anteiso) (EC 6.2.1.3), no gene assigned.
- ATP + CoA + fa11 -> PPi + AMP + fa11coa in the cytosol. FACOAL170(ISO) (EC 6.2.1.3), no gene assigned.
- ATP + CoA + Myristic acid -> PPi + H+ + AMP + Myristoyl-CoA in the cytosol. acyl-coenzyme A ligase (EC 6.2.1.3), no gene assigned.
- ATP [cytosol] + CoA [cytosol] + H+ [extracellular space] + Decanoate [extracellular space] -> PPi [cytosol] + 2 H+ [cytosol] + AMP [cytosol] + Decanoyl-CoA [cytosol]. fatty-acid-CoA ligase (decanoate transport via vectoral Co-A coupling) (EC 6.2.1.3), no gene assigned.
- ATP [cytosol] + CoA [cytosol] + H+ [extracellular space] + ddca [extracellular space] -> PPi [cytosol] + 2 H+ [cytosol] + AMP [cytosol] + Lauroyl-CoA [cytosol]. fatty-acid-CoA ligase (dodecanoate transport via vectoral Co-A coupling) (EC 6.2.1.3), no gene assigned.
- ATP [cytosol] + CoA [cytosol] + H+ [extracellular space] + Myristic acid [extracellular space] -> PPi [cytosol] + 2 H+ [cytosol] + AMP [cytosol] + Myristoyl-CoA [cytosol]. fatty-acid-CoA ligase (tetradecanoate transport via vectoral Co-A coupling) (EC 6.2.1.3), no gene assigned.
- ATP [cytosol] + CoA [cytosol] + H+ [extracellular space] + tetradecenoate [extracellular space] -> PPi [cytosol] + H+ [cytosol] + AMP [cytosol] + Tetradecenoyl-CoA [cytosol]. fatty-acid-CoA ligase (tetradecenoate transport via vectoral Co-A coupling) (EC 6.2.1.3), no gene assigned.
- ATP [cytosol] + CoA [cytosol] + H+ [extracellular space] + Palmitate [extracellular space] -> PPi [cytosol] + 2 H+ [cytosol] + AMP [cytosol] + Palmitoyl-CoA [cytosol]. fatty-acid-CoA ligase (hexadecanoate transport via vectoral Co-A coupling) (EC 6.2.1.3), no gene assigned.
- ATP [cytosol] + CoA [cytosol] + H+ [extracellular space] + hexadecenoate [extracellular space] -> PPi [cytosol] + H+ [cytosol] + AMP [cytosol] + Hexadecenoyl-CoA [cytosol]. fatty-acid-CoA ligase (hexadecenoate transport via vectoral Co-A coupling) (EC 6.2.1.3), no gene assigned.
- ATP [cytosol] + CoA [cytosol] + H+ [extracellular space] + ocdca [extracellular space] -> PPi [cytosol] + 2 H+ [cytosol] + AMP [cytosol] + strcoa [cytosol]. fatty-acid-CoA ligase (octadecanoate transport via vectoral Co-A coupling) (EC 6.2.1.3), no gene assigned.
- ATP [cytosol] + CoA [cytosol] + H+ [extracellular space] + octadecenoate [extracellular space] -> PPi [cytosol] + H+ [cytosol] + AMP [cytosol] + Octadecenoyl-CoA [cytosol]. fatty-acid-CoA ligase (octadecenoate transport via vectoral Co-A coupling) (EC 6.2.1.3), no gene assigned.
- ATP [cytosol] + CoA [cytosol] + H+ [extracellular space] + Hexanoate [extracellular space] -> PPi [cytosol] + 2 H+ [cytosol] + AMP [cytosol] + Hexanoyl-CoA [cytosol]. fatty-acid-CoA ligase (hexanoate transport via vectoral Co-A coupling) (EC 6.2.1.3), no gene assigned.
- ATP [cytosol] + CoA [cytosol] + H+ [extracellular space] + octanoate [extracellular space] -> PPi [cytosol] + 2 H+ [cytosol] + AMP [cytosol] + Octanoyl-CoA [cytosol]. fatty-acid-CoA ligase (octanoate transport via vectoral Co-A coupling) (EC 6.2.1.3), no gene assigned.
- ATP + CoA + octanoate -> PPi + H+ + AMP + Octanoyl-CoA in the cytosol. octanoyl-CoA ligase (EC 6.2.1.3), no gene assigned.
- ATP + CoA + octadecynoate -> PPi + AMP + Octadecynoyl-CoA in the cytosol. fatty-acid--CoA ligase (octadecynoate) (EC 6.2.1.3), no gene assigned.
- ATP + CoA + ocdca -> PPi + H+ + AMP + strcoa in the cytosol. acyl-coenzyme A ligase (EC 6.2.1.3), no gene assigned.
- ATP + CoA + ddca -> PPi + H+ + AMP + Lauroyl-CoA in the cytosol. acyl-coenzyme A ligase (EC 6.2.1.3), no gene assigned.
- ATP + CoA + Decanoate -> PPi + H+ + AMP + Decanoyl-CoA in the cytosol. fatty-acid--CoA ligase (decanoate), peroxisomal (EC 6.2.1.3), no gene assigned.
- ATP + CoA + Fatty acid (Iso-C16:1) <-> PPi + H+ + AMP + Iso-C16:1 CoA in the cytosol. fatty-acid--CoA ligase (Iso-C16:1) (EC 6.2.1.3), no gene assigned.
- ATP + CoA + Fatty acid (Anteiso-C17:1) <-> PPi + H+ + AMP + Anteiso-C17:1 CoA in the cytosol. fatty-acid--CoA ligase (anteiso-C17:1) (EC 6.2.1.3), no gene assigned.
- ATP + CoA + Fatty acid (Iso-C17:1) <-> PPi + H+ + AMP + Iso-C17:1 CoA in the cytosol. fatty-acid--CoA ligase (Iso-C17:1) (EC 6.2.1.3), no gene assigned.
- ATP + CoA + fa1 -> PPi + AMP + Iso-C14:0 CoA in the cytosol. fatty-acid--CoA ligase (Iso-C14:0) (EC 6.2.1.3), no gene assigned.
- ATP + CoA + fa4 -> PPi + AMP + Anteiso-C15:0 CoA in the cytosol. fatty-acid--CoA ligase (anteiso-C15:0) (EC 6.2.1.3), no gene assigned.
- ATP + CoA + fa3 -> PPi + AMP + Iso-C15:0 CoA in the cytosol. fatty-acid--CoA ligase (Iso-C15:0) (EC 6.2.1.3), no gene assigned.
- ATP + CoA + fa6 -> PPi + AMP + Iso-C16:0 CoA in the cytosol. fatty-acid--CoA ligase (Iso-C16:0) (EC 6.2.1.3), no gene assigned.
- ATP + CoA + fa11 -> PPi + AMP + Iso-C17:0 CoA in the cytosol. fatty-acid--CoA ligase (Iso-C17:0) (EC 6.2.1.3), no gene assigned.
- ATP + CoA + Oleate -> PPi + H+ + AMP + cis-octadec-9-enoyl-coa in the cytosol. acyl coa transferase (c18:1(c9)) (EC 6.2.1.3), no gene assigned.